Pseudomonas_aeruginosa_W70332_SEED_model (liaochen1988/Source_code_for_Pseudomonas_Metabolomics_Paper): Arginine and proline metabolism
Organism: Pseudomonas aeruginosa
35 reactions and 48 genes.
The model file names no subsystems; reactions are grouped by the subsystem or pathway that their identifiers have in BiGG, VMH, KEGG or MetaCyc, so a group may be only a fragment of its pathway.

1. trans-4-Hydroxy-L-proline 2-epimerase (rxn02360_c0), EC 5.1.1.8
   trans-4-Hydroxy-L-proline ⇌ cis-4-Hydroxy-D-proline  (cytosol_0)
   Genes: fig|287.6630.peg.4241

2. cis-4-Hydroxy-D-proline:oxygen oxidoreductase (deaminating) (rxn02946_c0), EC 1.4.3.3
   O2 + cis-4-Hydroxy-D-proline → H2O2 + H+ + 1-Pyrroline-4-hydroxy-2-carboxylate  (cytosol_0)
   Genes: fig|287.6630.peg.4242

3. Creatinine iminohydrolase (rxn02090_c0), EC 3.5.4.1, 3.5.4.21
   H2O + H+ + Creatinine ⇌ NH3 + N-Methylhydantoin  (cytosol_0)
   Genes: fig|287.6630.peg.953 or fig|287.6630.peg.946

4. 1-Pyrroline-4-hydroxy-2-carboxylate aminohydrolase (decyclizing) (rxn01635_c0), EC 3.5.4.22
   NH3 + 2,5-Dioxopentanoate → H2O + H+ + 1-Pyrroline-4-hydroxy-2-carboxylate  (cytosol_0)
   Genes: fig|287.6630.peg.4256 or fig|287.6630.peg.944

5. gamma-glutamyl-gamma aminobutyric acid dehydrogenase (rxn05127_c0), EC 1.2.1.-
   H2O + NADP + gamma-glutamyl-gamma-butyraldehyde → NADPH + 2 H+ + gamma-Glutamyl-GABA  (cytosol_0)
   Genes: fig|287.6630.peg.1896

6. L-Arginine iminohydrolase (rxn00395_c0), EC 3.5.3.6
   H2O + L-Arginine → NH3 + Citrulline  (cytosol_0)
   Genes: fig|287.6630.peg.5929 or fig|287.6630.peg.5929

7. 4-Guanidinobutanamide amidohydrolase (rxn02275_c0), EC 3.5.1.4
   H2O + 4-Guanidinobutanamide → NH3 + 4-Guanidinobutanoate  (cytosol_0)
   Genes: fig|287.6630.peg.1423 or fig|287.6630.peg.1644 or fig|287.6630.peg.1211

8. 4-Guanidinobutanoate amidinohydrolase (rxn01462_c0), EC 3.5.3.7
   H2O + 4-Guanidinobutanoate ⇌ Urea + GABA  (cytosol_0)
   Genes: fig|287.6630.peg.475

9. L Arginine 4 aminobutanoate amidinotransferase (rxn01461_c0), EC 2.1.4.1
   L-Arginine + GABA ⇌ Ornithine + 4-Guanidinobutanoate  (cytosol_0)
   Genes: fig|287.6630.peg.2373

10. N2-Acetyl-L-ornithine:L-glutamate N-acetyltransferase (rxn01636_c0), EC 2.3.1.35
   L-Glutamate + N-Acetylornithine ⇌ Ornithine + N-Acetyl-L-glutamate  (cytosol_0)
   Genes: fig|287.6630.peg.5003

11. L ornithine carboxy lyase putrescine forming (rxn00470_c0), EC 4.1.1.17
   Ornithine + H+ → CO2 + Putrescine  (cytosol_0)
   Genes: fig|287.6630.peg.6040

12. L ornithine ammonia lyase cyclizing L proline forming (rxn00471_c0), EC 4.3.1.12
   Ornithine ⇌ NH3 + L-Proline  (cytosol_0)
   Genes: fig|287.6630.peg.5649 or fig|287.6630.peg.1143

13. L-Proline:NADP+ 5-oxidoreductase (rxn00931_c0), EC 1.5.1.2
   NADP + L-Proline ⇌ NADPH + 2 H+ + 1-Pyrroline-5-carboxylate  (cytosol_0)
   Genes: fig|287.6630.peg.429

14. L-Proline:NAD+ 5-oxidoreductase (rxn00929_c0), EC 1.5.1.2
   NAD + L-Proline ⇌ NADH + 2 H+ + 1-Pyrroline-5-carboxylate  (cytosol_0)
   Genes: fig|287.6630.peg.429

15. proline racemase (rxn00933_c0), EC 5.1.1.4
   L-Proline ⇌ D-Proline  (cytosol_0)
   Genes: fig|287.6630.peg.4241

16. D-Proline:oxygen oxidoreductase (deaminating) (rxn02071_c0), EC 1.4.3.3
   O2 + D-Proline → H2O2 + H+ + 1-Pyrroline-2-carboxylate  (cytosol_0)
   Genes: fig|287.6630.peg.4242

17. N2-Acetyl-L-ornithine amidohydrolase (rxn00469_c0), EC 3.5.1.14, 3.5.1.16
   H2O + N-Acetylornithine ⇌ Acetate + Ornithine  (cytosol_0)
   Genes: fig|287.6630.peg.3861

18. Carbamoyl-phosphate:L-ornithine carbamoyltransferase (rxn01019_c0), EC 2.1.3.3
   Ornithine + Carbamoylphosphate → Phosphate + H+ + Citrulline  (cytosol_0)
   Genes: fig|287.6630.peg.5930 or fig|287.6630.peg.1488

19. L arginine carboxy lyase agmatine forming (rxn00405_c0), EC 4.1.1.19
   L-Arginine + H+ → CO2 + Agmatine  (cytosol_0)
   Genes: fig|287.6630.peg.5576

20. Agmatine iminohydrolase (rxn01029_c0), EC 3.5.3.12
   H2O + Agmatine → NH3 + N-Carbamoylputrescine  (cytosol_0)
   Genes: fig|287.6630.peg.322

21. carbamoyl-phosphate:N2-acetyl-L-ornithine carbamoyltransferase (rxn05012_c0), EC 2.1.3.9
   Carbamoylphosphate + N-Acetylornithine → Phosphate + H+ + N-Acetyl-L-citrulline  (cytosol_0)
   Genes: fig|287.6630.peg.604

22. 4-Aminobutyraldehyde:NAD+ oxidoreductase (rxn01459_c0), EC 1.2.1.3
   H2O + NADP + 4-Aminobutanal → NADPH + 2 H+ + GABA  (cytosol_0)
   Genes: fig|287.6630.peg.3475 or fig|287.6630.peg.804 or fig|287.6630.peg.400 or fig|287.6630.peg.978 or fig|287.6630.peg.235 or fig|287.6630.peg.3335 or fig|287.6630.peg.6074

23. 4-aminobutanal:NAD+ 1-oxidoreductase (rxn01851_c0), EC 1.2.1.-, 1.2.1.19, 1.2.1.3
   H2O + NAD + 4-Aminobutanal → NADH + 2 H+ + GABA  (cytosol_0)
   Genes: (fig|287.6630.peg.3335 or fig|287.6630.peg.6074 or fig|287.6630.peg.978 or fig|287.6630.peg.235 or fig|287.6630.peg.3475 or fig|287.6630.peg.804 or fig|287.6630.peg.400) or fig|287.6630.peg.3165 or fig|287.6630.peg.1896

24. rxn05126 (rxn05126_c0), EC 1.2.1.-
   H2O + NAD + gamma-glutamyl-gamma-butyraldehyde → NADH + 2 H+ + gamma-Glutamyl-GABA  (cytosol_0)
   Genes: fig|287.6630.peg.1896

25. N2-succinyl-L-arginine iminohydrolase (decarboxylating) (rxn02927_c0), EC 2.6.1.69, 3.5.3.23
   2 H2O + 2 H+ + N2-Succinyl-L-arginine → CO2 + 2 NH3 + N2-Succinyl-L-ornithine  (cytosol_0)
   Genes: fig|287.6630.peg.4637 or fig|287.6630.peg.5929

26. N2-succinyl-L-ornithine:2-oxoglutarate 5-aminotransferase (rxn02944_c0), EC 2.6.1.13, 2.6.1.81
   2-Oxoglutarate + N2-Succinyl-L-ornithine ⇌ L-Glutamate + N-Succinyl-L-glutamate 5-semialdehyde  (cytosol_0)
   Genes: fig|287.6630.peg.4641

27. ATP:L-glutamate 5-phosphotransferase (rxn00179_c0), EC 2.7.2.11
   ATP + L-Glutamate ⇌ ADP + L-Glutamyl 5-phosphate  (cytosol_0)
   Genes: fig|287.6630.peg.5269

28. L glutamate 5 semialdehyde NADP 5 oxidoreductase phosphorylating (rxn02373_c0), EC 1.2.1.41
   NADPH + H+ + L-Glutamyl 5-phosphate → NADP + Phosphate + L-Glutamate5-semialdehyde  (cytosol_0)
   Genes: fig|287.6630.peg.994

29. L-glutamate 5-semialdehyde dehydratase (spontaneous) (rxn02374_c0)
   L-Glutamate5-semialdehyde → H2O + H+ + 1-Pyrroline-5-carboxylate  (cytosol_0)
   Genes: unknown gene

30. L-Glutamate 5-semialdehyde:NAD+ oxidoreductase (rxn00183_c0), EC 1.2.1.88, 1.5.1.12
   H2O + NAD + L-Glutamate5-semialdehyde → NADH + L-Glutamate + 2 H+  (cytosol_0)
   Genes: fig|287.6630.peg.4759

31. Acetyl-CoA:L-glutamate N-acetyltransferase (rxn00192_c0), EC 2.3.1.1
   Acetyl-CoA + L-Glutamate → CoA + H+ + N-Acetyl-L-glutamate  (cytosol_0)
   Genes: fig|287.6630.peg.4442 or fig|287.6630.peg.5963 or fig|287.6630.peg.5003

32. N-succinyl-L-glutamate amidohydrolase (rxn00291_c0), EC 3.5.1.96
   H2O + N-Succinyl-L-glutamate ⇌ L-Glutamate + Succinate  (cytosol_0)
   Genes: fig|287.6630.peg.4635 or fig|287.6630.peg.4635

33. N-succinyl-L-glutamate 5-semialdehyde:NAD+ oxidoreductase (rxn03422_c0), EC 1.2.1.-, 1.2.1.71
   H2O + NAD + N-Succinyl-L-glutamate 5-semialdehyde → NADH + 2 H+ + N-Succinyl-L-glutamate  (cytosol_0)
   Genes: fig|287.6630.peg.4638

34. N acetyl L glutamate 5 semialdehyde NADP 5 oxidoreductase phosphrylating (rxn02465_c0), EC 1.2.1.38
   NADPH + H+ + n-acetylglutamyl-phosphate → NADP + Phosphate + 2-Acetamido-5-oxopentanoate  (cytosol_0)
   Genes: fig|287.6630.peg.705

35. Urea-1-carboxylate amidohydrolase (rxn00002_c0), EC 3.5.1.54
   H2O + 3 H+ + Allophanate → 2 CO2 + 2 NH3  (cytosol_0)
   Genes: (fig|287.6630.peg.5114 or fig|287.6630.peg.3353 or fig|287.6630.peg.538) and (fig|287.6630.peg.537 or fig|287.6630.peg.3352 or fig|287.6630.peg.5115)

Genes: fig|287.6630.peg.4241, fig|287.6630.peg.4641, fig|287.6630.peg.5269, fig|287.6630.peg.4442, fig|287.6630.peg.5963, fig|287.6630.peg.5003, fig|287.6630.peg.953, fig|287.6630.peg.946, fig|287.6630.peg.6040, fig|287.6630.peg.4256, fig|287.6630.peg.944, fig|287.6630.peg.1896, fig|287.6630.peg.5929, fig|287.6630.peg.5649, fig|287.6630.peg.1143, fig|287.6630.peg.4242, fig|287.6630.peg.1423, fig|287.6630.peg.1644, fig|287.6630.peg.1211, fig|287.6630.peg.5576, fig|287.6630.peg.475, fig|287.6630.peg.429, fig|287.6630.peg.604, fig|287.6630.peg.4638, fig|287.6630.peg.3861, fig|287.6630.peg.2373, fig|287.6630.peg.4635, fig|287.6630.peg.3475, fig|287.6630.peg.804, fig|287.6630.peg.400, fig|287.6630.peg.978, fig|287.6630.peg.235, fig|287.6630.peg.3335, fig|287.6630.peg.6074, fig|287.6630.peg.3165, fig|287.6630.peg.4637, fig|287.6630.peg.994, fig|287.6630.peg.705, fig|287.6630.peg.4759, fig|287.6630.peg.5114, fig|287.6630.peg.3353, fig|287.6630.peg.538, fig|287.6630.peg.537, fig|287.6630.peg.3352, fig|287.6630.peg.5115, fig|287.6630.peg.322, fig|287.6630.peg.5930, fig|287.6630.peg.1488